One subsystem of SRR9274808.asm1 (Gibbons-Lab/2021_microbiome_course_data), a genome-scale metabolic model of an organism or community that the file does not name: 84 reactions and 8 genes.
The model file names no subsystems; reactions are grouped by the subsystem or pathway that their identifiers have in BiGG, VMH, KEGG or MetaCyc, so a group may be only a fragment of its pathway.

- 2-Acyl-sn-glycero-3-phosphoethanolamine (n-C14:0) + ATP + Tetradecanoate (n-C14:0) -> AMP + Phosphatidylethanolamine (ditetradecanoyl, n-C14:0) + Diphosphate in the cytosol. 2-acyl-glycerophospho-ethanolamine acyltransferase (n-C14:0), encoded by k141_24_7.
- 2-Acyl-sn-glycero-3-phosphoethanolamine (n-C16:0) + ATP + Hexadecanoate (n-C16:0) -> AMP + Phosphatidylethanolamine (dihexadecanoyl, n-C16:0) + Diphosphate in the cytosol. 2-acyl-glycerophospho-ethanolamine acyltransferase (n-C16:0) (EC 2.3.1.40), encoded by k141_24_7.
- 2-Acyl-sn-glycero-3-phosphoethanolamine (n-C18:0) + ATP + Octadecanoate (n-C18:0) -> AMP + Phosphatidylethanolamine (dioctadecanoyl, n-C18:0) + Diphosphate in the cytosol. 2-acyl-glycerophospho-ethanolamine acyltransferase (n-C18:0) (EC 2.3.1.40), encoded by k141_24_7.
- 2-Acyl-sn-glycero-3-phosphoethanolamine (n-C18:1) + ATP + Octadecenoate (n-C18:1) -> AMP + Phosphatidylethanolamine (dioctadec-11-enoyl, n-C18:1) + Diphosphate in the cytosol. 2-acyl-glycerophospho-ethanolamine acyltransferase (n-C18:1), encoded by k141_24_7.
- 2-Acyl-sn-glycero-3-phosphoglycerol (n-C14:0) + ATP + Tetradecanoate (n-C14:0) -> AMP + Phosphatidylglycerol (ditetradecanoyl, n-C14:0) + Diphosphate in the cytosol. 2-acyl-glycerophospho-glycerol acyltransferase (n-C14:0), encoded by k141_24_7.
- 2-Acyl-sn-glycero-3-phosphoglycerol (n-C16:0) + ATP + Hexadecanoate (n-C16:0) -> AMP + Phosphatidylglycerol (dihexadecanoyl, n-C16:0) + Diphosphate in the cytosol. 2-acyl-glycerophospho-glycerol acyltransferase (n-C16:0), encoded by k141_24_7.
- 2-Acyl-sn-glycero-3-phosphoglycerol (n-C18:0) + ATP + Octadecanoate (n-C18:0) -> AMP + Phosphatidylglycerol (dioctadecanoyl, n-C18:0) + Diphosphate in the cytosol. 2-acyl-glycerophospho-glycerol acyltransferase (n-C18:0), encoded by k141_24_7.
- 2-Acyl-sn-glycero-3-phosphoglycerol (n-C18:1) + ATP + Octadecenoate (n-C18:1) -> AMP + Phosphatidylglycerol (dioctadec-11-enoyl, n-C18:1) + Diphosphate in the cytosol. 2-acyl-glycerophospho-glycerol acyltransferase (n-C18:1), encoded by k141_24_7.
- 1,2-Diacyl-sn-glycerol (ditetradecanoyl, n-C14:0) + ATP -> ADP + H+ + 1,2-ditetradecanoyl-sn-glycerol 3-phosphate in the cytosol. Diacylglycerol kinase (n-C14:0), no gene assigned.
- CTP + H+ + 1,2-ditetradecanoyl-sn-glycerol 3-phosphate -> CDP-1,2-ditetradecanoylglycerol + Diphosphate in the cytosol. CDP-diacylglycerol synthetase (n-C14:0) (EC 2.7.7.41), encoded by k141_26_141.
- CDP-1,2-ditetradecanoylglycerol + H2O -> CMP + 2 H+ + 1,2-ditetradecanoyl-sn-glycerol 3-phosphate in the cytosol. CDP-Diacylglycerol pyrophostatase (n-C14:0) (EC 3.6.1.26), no gene assigned.
- CDP-1,2-ditetradecanoylglycerol + Glycerol 3-phosphate -> CMP + H+ + Phosphatidylglycerophosphate (ditetradecanoyl, n-C14:0) in the cytosol. Phosphatidylglycerol synthase (n-C14:0), encoded by k141_23_83 or k141_26_152.
- 1,2-Diacyl-sn-glycerol (ditetradec-7-enoyl, n-C14:1) + ATP -> ADP + H+ + 1,2-ditetradec-7-enoyl-sn-glycerol 3-phosphate in the cytosol. Diacylglycerol kinase (n-C14:1), no gene assigned.
- CTP + H+ + 1,2-ditetradec-7-enoyl-sn-glycerol 3-phosphate -> CDP-1,2-ditetradec-7-enoylglycerol + Diphosphate in the cytosol. CDP-diacylglycerol synthetase (n-C14:1) (EC 2.7.7.41), encoded by k141_26_141.
- CDP-1,2-ditetradec-7-enoylglycerol + Glycerol 3-phosphate -> CMP + H+ + Phosphatidylglycerophosphate (ditetradec-7-enoyl, n-C14:1) in the cytosol. Phosphatidylglycerol synthase (n-C14:1), encoded by k141_23_83 or k141_26_152.
- 1,2-Diacyl-sn-glycerol (dihexadecanoyl, n-C16:0) + ATP -> ADP + H+ + 1,2-dihexadecanoyl-sn-glycerol 3-phosphate in the cytosol. Diacylglycerol kinase (n-C16:0) (EC 2.7.1.107), encoded by k141_16_118.
- CTP + H+ + 1,2-dihexadecanoyl-sn-glycerol 3-phosphate -> CDP-1,2-dihexadecanoylglycerol + Diphosphate in the cytosol. CDP-diacylglycerol synthetase (n-C16:0) (EC 2.7.7.41), encoded by k141_26_141.
- CDP-1,2-dihexadecanoylglycerol + Glycerol 3-phosphate -> CMP + H+ + Phosphatidylglycerophosphate (dihexadecanoyl, n-C16:0) in the cytosol. Phosphatidylglycerol synthase (n-C16:0) (EC 2.7.8.5), encoded by k141_23_83 or k141_26_152.
- 1,2-Diacyl-sn-glycerol (dihexadec-9-enoyl, n-C16:1) + ATP -> ADP + H+ + 1,2-dihexadec-9-enoyl-sn-glycerol 3-phosphate in the cytosol. Diacylglycerol kinase (n-C16:1), no gene assigned.
- CTP + H+ + 1,2-dihexadec-9-enoyl-sn-glycerol 3-phosphate -> CDP-1,2-dihexadec-9-enoylglycerol + Diphosphate in the cytosol. CDP-diacylglycerol synthetase (n-C16:1) (EC 2.7.7.41), encoded by k141_26_141.
- CDP-1,2-dihexadec-9-enoylglycerol + Glycerol 3-phosphate -> CMP + H+ + Phosphatidylglycerophosphate (dihexadec-9-enoyl, n-C16:1) in the cytosol. Phosphatidylglycerol synthase (n-C16:1) (EC 2.7.8.5), encoded by k141_23_83 or k141_26_152.
- 1,2-Diacyl-sn-glycerol (dioctadecanoyl, n-C18:0) + ATP -> ADP + H+ + 1,2-dioctadecanoyl-sn-glycerol 3-phosphate in the cytosol. Diacylglycerol kinase (n-C18:0), no gene assigned.
- CTP + H+ + 1,2-dioctadecanoyl-sn-glycerol 3-phosphate -> CDP-1,2-dioctadecanoylglycerol + Diphosphate in the cytosol. CDP-diacylglycerol synthetase (n-C18:0) (EC 2.7.7.41), encoded by k141_26_141.
- CDP-1,2-dioctadecanoylglycerol + Glycerol 3-phosphate -> CMP + H+ + Phosphatidylglycerophosphate (dioctadecanoyl, n-C18:0) in the cytosol. Phosphatidylglycerol synthase (n-C18:0) (EC 2.7.8.5), encoded by k141_23_83 or k141_26_152.
- 1,2-Diacyl-sn-glycerol (dioctadec-11-enoyl, n-C18:1) + ATP -> ADP + H+ + 1,2-dioctadec-11-enoyl-sn-glycerol 3-phosphate in the cytosol. Diacylglycerol kinase (n-C18:1), no gene assigned.
- CTP + H+ + 1,2-dioctadec-11-enoyl-sn-glycerol 3-phosphate -> CDP-1,2-dioctadec-11-enoylglycerol + Diphosphate in the cytosol. CDP-diacylglycerol synthetase (n-C18:1) (EC 2.7.7.41), encoded by k141_26_141.
- CDP-1,2-dioctadec-11-enoylglycerol + Glycerol 3-phosphate -> CMP + H+ + Phosphatidylglycerophosphate (dioctadec-11-enoyl, n-C18:1) in the cytosol. Phosphatidylglycerol synthase (n-C18:1) (EC 2.7.8.5), encoded by k141_23_83 or k141_26_152.
- Dihydroxyacetone phosphate + H+ + Nicotinamide adenine dinucleotide - reduced <-> Glycerol 3-phosphate + Nicotinamide adenine dinucleotide in the cytosol. Glycerol 3 phosphate dehydrogenase  NAD (EC 1.1.1.8, 1.1.1.94), encoded by k141_16_72.
- Dodecanoyl-ACP (n-C12:0ACP) + Glycerol 3-phosphate -> 1-dodecanoyl-sn-glycerol 3-phosphate + Acyl carrier protein in the cytosol. Glycerol-3-phosphate acyltransferase (C12:0) (EC 2.3.1.15), no gene assigned.
- 1-dodecanoyl-sn-glycerol 3-phosphate + Dodecanoyl-ACP (n-C12:0ACP) -> Acyl carrier protein + 1,2-didodecanoyl-sn-glycerol 3-phosphate in the cytosol. 1-tetradecanoyl-sn-glycerol 3-phosphate O-acyltransferase (n-C12:0) (EC 2.3.1.51), encoded by k141_23_72.
- CTP + H+ + 1,2-didodecanoyl-sn-glycerol 3-phosphate -> CDP-1,2-didodecanoylglycerol + Diphosphate in the cytosol. CDP-diacylglycerol synthetase (n-C12:0) (EC 2.7.7.41), encoded by k141_26_141.
- CDP-1,2-didodecanoylglycerol + Glycerol 3-phosphate -> CMP + H+ + Phosphatidylglycerophosphate (didodecanoyl, n-C12:0) in the cytosol. Phosphatidylglycerol synthase (n-C12:0) (EC 2.7.8.5), encoded by k141_23_83 or k141_26_152.
- Glycerol 3-phosphate + Cis-tetradec-7-enoyl-[acyl-carrier protein] (n-C14:1) -> 1-tetradec-7-enoyl-sn-glycerol 3-phosphate + Acyl carrier protein in the cytosol. Glycerol-3-phosphate acyltransferase (C14:1) (EC 2.3.1.15), no gene assigned.
- 1-tetradec-7-enoyl-sn-glycerol 3-phosphate + Cis-tetradec-7-enoyl-[acyl-carrier protein] (n-C14:1) -> Acyl carrier protein + 1,2-ditetradec-7-enoyl-sn-glycerol 3-phosphate in the cytosol. 1-tetradec-7-enoyl-sn-glycerol 3-phosphate O-acyltransferase (n-C14:1) (EC 2.3.1.51), encoded by k141_23_72.
- Glycerol 3-phosphate + Cis-hexadec-9-enoyl-[acyl-carrier protein] (n-C16:1) -> 1-hexadec-9-enoyl-sn-glycerol 3-phosphate + Acyl carrier protein in the cytosol. Glycerol-3-phosphate acyltransferase (C16:1) (EC 2.3.1.15), no gene assigned.
- 1-hexadec-9-enoyl-sn-glycerol 3-phosphate + Cis-hexadec-9-enoyl-[acyl-carrier protein] (n-C16:1) -> Acyl carrier protein + 1,2-dihexadec-9-enoyl-sn-glycerol 3-phosphate in the cytosol. 1-hexadec-7-enoyl-sn-glycerol 3-phosphate O-acyltransferase (n-C16:1) (EC 2.3.1.51), encoded by k141_23_72.
- Sn-Glycero-3-phosphoethanolamine + H2O -> Ethanolamine + Glycerol 3-phosphate + H+ in the cytosol. Glycerophosphodiester phosphodiesterase (Glycerophosphoethanolamine) (EC 3.1.4.2, 3.1.4.46), encoded by k141_16_131.
- 2-Acyl-sn-glycero-3-phosphoglycerol (n-C12:0) + H2O -> Dodecanoate (n-C12:0) + Glycerophosphoglycerol + H+ in the cytosol. Lysophospholipase L2 (2-acylglycerophosphoglycerol, n-C12:0), no gene assigned.
- 2-Acyl-sn-glycero-3-phosphoethanolamine (n-C12:0) + ATP + Dodecanoate (n-C12:0) -> AMP + Phosphatidylethanolamine (didodecanoyl, n-C12:0) + Diphosphate in the cytosol. 2-acyl-glycerophospho-ethanolamine acyltransferase (n-C12:0), encoded by k141_24_7.
- 2-Acyl-sn-glycero-3-phosphoglycerol (n-C12:0) + ATP + Dodecanoate (n-C12:0) -> AMP + Phosphatidylglycerol (didodecanoyl, n-C12:0) + Diphosphate in the cytosol. 2-acyl-glycerophospho-glycerol acyltransferase (n-C12:0), encoded by k141_24_7.
- Glycerophosphoglycerol + H2O -> Glycerol 3-phosphate + Glycerol + H+ in the cytosol. Glycerophosphodiester phosphodiesterase (Glycerophosphoglycerol) (EC 3.1.4.46), encoded by k141_16_131.
- 2-Acyl-sn-glycero-3-phosphoglycerol (n-C14:1) + H2O -> Glycerophosphoglycerol + H+ + Tetradecenoate (n-C14:1) in the cytosol. Lysophospholipase L2 (2-acylglycerophosphoglycerol, n-C14:1), no gene assigned.
- 2-Acyl-sn-glycero-3-phosphoethanolamine (n-C14:1) + ATP + Tetradecenoate (n-C14:1) -> AMP + Phosphatidylethanolamine (ditetradec-7-enoyl, n-C14:1) + Diphosphate in the cytosol. 2-acyl-glycerophospho-ethanolamine acyltransferase (n-C14:1), encoded by k141_24_7.
- 2-Acyl-sn-glycero-3-phosphoglycerol (n-C14:1) + ATP + Tetradecenoate (n-C14:1) -> AMP + Phosphatidylglycerol (ditetradec-7-enoyl, n-C14:1) + Diphosphate in the cytosol. 2-acyl-glycerophospho-glycerol acyltransferase (n-C14:1), encoded by k141_24_7.
- 2-Acyl-sn-glycero-3-phosphoglycerol (n-C16:1) + H2O -> Glycerophosphoglycerol + H+ + Hexadecenoate (n-C16:1) in the cytosol. Lysophospholipase L2 (2-acylglycerophosphoglycerol, n-C16:1), no gene assigned.
- 2-Acyl-sn-glycero-3-phosphoethanolamine (n-C16:1) + ATP + Hexadecenoate (n-C16:1) -> AMP + Phosphatidylethanolamine (dihexadec-9enoyl, n-C16:1) + Diphosphate in the cytosol. 2-acyl-glycerophospho-ethanolamine acyltransferase (n-C16:1), encoded by k141_24_7.
- 2-Acyl-sn-glycero-3-phosphoglycerol (n-C16:1) + ATP + Hexadecenoate (n-C16:1) -> AMP + Phosphatidylglycerol (dihexadec-9-enoyl, n-C16:1) + Diphosphate in the cytosol. 2-acyl-glycerophospho-glycerol acyltransferase (n-C16:1), encoded by k141_24_7.
- H2O + 1,2-ditetradec-7-enoyl-sn-glycerol 3-phosphate -> 1,2-Diacyl-sn-glycerol (ditetradec-7-enoyl, n-C14:1) + Phosphate in the periplasm. Phosphatidate phosphatase (periplasmic, n-C14:1), no gene assigned.
- H2O + 1,2-dihexadec-9-enoyl-sn-glycerol 3-phosphate -> 1,2-Diacyl-sn-glycerol (dihexadec-9-enoyl, n-C16:1) + Phosphate in the periplasm. Phosphatidate phosphatase (periplasmic, n-C16:1), no gene assigned.
- H2O + Phosphatidylglycerophosphate (didodecanoyl, n-C12:0) -> Phosphatidylglycerol (didodecanoyl, n-C12:0) + Phosphate in the periplasm. Phosphatidylglycerol phosphate phosphatase (periplasm, n-C14:0) (EC 3.1.3.27), no gene assigned.
- H2O + Phosphatidylglycerol (didodecanoyl, n-C12:0) -> 2-Acyl-sn-glycero-3-phosphoglycerol (n-C12:0) + Dodecanoate (n-C12:0) + H+ in the periplasm. Phospholipase A1 (phosphatidylglycerol, n-C12:0) (periplasm), no gene assigned.
- H2O + Phosphatidylglycerophosphate (ditetradecanoyl, n-C14:0) -> Phosphatidylglycerol (ditetradecanoyl, n-C14:0) + Phosphate in the periplasm. Phosphatidylglycerol phosphate phosphatase (periplasm, n-C14:0), no gene assigned.
- 2 Phosphatidylglycerol (ditetradecanoyl, n-C14:0) <-> Cardiolipin (tetratetradecanoyl, n-C14:0) + Glycerol in the periplasm. Cardiolipin synthase (periplasmic, n-C14:0), no gene assigned.
- Cardiolipin (tetratetradecanoyl, n-C14:0) + H2O -> H+ + 1,2-ditetradecanoyl-sn-glycerol 3-phosphate + Phosphatidylglycerol (ditetradecanoyl, n-C14:0) in the periplasm. Cardiolipin hydrolase (periplasm, n-C14:0), no gene assigned.
- H2O + 1,2-ditetradecanoyl-sn-glycerol 3-phosphate -> 1,2-Diacyl-sn-glycerol (ditetradecanoyl, n-C14:0) + Phosphate in the periplasm. Phosphatidate phosphatase (periplasmic, n-C14:0), no gene assigned.
- H2O + Phosphatidylglycerol (ditetradecanoyl, n-C14:0) -> 2-Acyl-sn-glycero-3-phosphoglycerol (n-C14:0) + H+ + Tetradecanoate (n-C14:0) in the periplasm. Phospholipase A1 (phosphatidylglycerol, n-C14:0) (periplasm), no gene assigned.
- 2 Phosphatidylglycerol (dihexadecanoyl, n-C16:0) <-> Cardiolipin (tetrahexadecanoyl, n-C16:0) + Glycerol in the periplasm. Cardiolipin synthase (periplasmic, n-C16:0), no gene assigned.
- Cardiolipin (tetrahexadecanoyl, n-C16:0) + H2O -> H+ + 1,2-dihexadecanoyl-sn-glycerol 3-phosphate + Phosphatidylglycerol (dihexadecanoyl, n-C16:0) in the periplasm. Cardiolipin hydrolase (periplasm, n-C16:0), no gene assigned.
- H2O + 1,2-dihexadecanoyl-sn-glycerol 3-phosphate -> 1,2-Diacyl-sn-glycerol (dihexadecanoyl, n-C16:0) + Phosphate in the periplasm. Phosphatidate phosphatase (periplasmic, n-C16:0) (EC 3.1.3.4), no gene assigned.
- H2O + Phosphatidylglycerol (dihexadecanoyl, n-C16:0) -> 2-Acyl-sn-glycero-3-phosphoglycerol (n-C16:0) + H+ + Hexadecanoate (n-C16:0) in the periplasm. Phospholipase A1 (phosphatidylglycerol, n-C16:0) (periplasm), no gene assigned.
- 2 Phosphatidylglycerol (dioctadecanoyl, n-C18:0) <-> Cardiolipin (tetraoctadecanoyl, n-C18:0) + Glycerol in the periplasm. Cardiolipin synthase (periplasmic, n-C18:0), no gene assigned.
- Cardiolipin (tetraoctadecanoyl, n-C18:0) + H2O -> H+ + 1,2-dioctadecanoyl-sn-glycerol 3-phosphate + Phosphatidylglycerol (dioctadecanoyl, n-C18:0) in the periplasm. Cardiolipin hydrolase (periplasm, n-C18:0), no gene assigned.
- H2O + 1,2-dioctadecanoyl-sn-glycerol 3-phosphate -> 1,2-Diacyl-sn-glycerol (dioctadecanoyl, n-C18:0) + Phosphate in the periplasm. Phosphatidate phosphatase (periplasmic, n-C18:0), no gene assigned.
- H2O + Phosphatidylglycerol (dioctadecanoyl, n-C18:0) -> 2-Acyl-sn-glycero-3-phosphoglycerol (n-C18:0) + H+ + Octadecanoate (n-C18:0) in the periplasm. Phospholipase A1 (phosphatidylglycerol, n-C18:0) (periplasm), no gene assigned.
- 2 Phosphatidylglycerol (dioctadec-11-enoyl, n-C18:1) <-> Cardiolipin (tetraoctadec-11-enoyl, n-C18:1) + Glycerol in the periplasm. Cardiolipin synthase (periplasmic, n-C18:1), no gene assigned.
- Cardiolipin (tetraoctadec-11-enoyl, n-C18:1) + H2O -> H+ + 1,2-dioctadec-11-enoyl-sn-glycerol 3-phosphate + Phosphatidylglycerol (dioctadec-11-enoyl, n-C18:1) in the periplasm. Cardiolipin hydrolase (periplasm, n-C18:1), no gene assigned.
- H2O + 1,2-dioctadec-11-enoyl-sn-glycerol 3-phosphate -> 1,2-Diacyl-sn-glycerol (dioctadec-11-enoyl, n-C18:1) + Phosphate in the periplasm. Phosphatidate phosphatase (periplasmic, n-C18:1), no gene assigned.
- H2O + Phosphatidylglycerol (dioctadec-11-enoyl, n-C18:1) -> 2-Acyl-sn-glycero-3-phosphoglycerol (n-C18:1) + H+ + Octadecenoate (n-C18:1) in the periplasm. Phospholipase A1 (phosphatidylglycerol, n-C18:1) (periplasm), no gene assigned.
- H2O + Phosphatidylglycerophosphate (ditetradec-7-enoyl, n-C14:1) -> Phosphatidylglycerol (ditetradec-7-enoyl, n-C14:1) + Phosphate in the periplasm. Phosphatidylglycerol phosphate phosphatase (periplasm, n-C14:1), no gene assigned.
- H2O + Phosphatidylglycerol (ditetradec-7-enoyl, n-C14:1) -> 2-Acyl-sn-glycero-3-phosphoglycerol (n-C14:1) + H+ + Tetradecenoate (n-C14:1) in the periplasm. Phospholipase A1 (phosphatidylglycerol, n-C14:1) (periplasm), no gene assigned.
- H2O + Phosphatidylglycerophosphate (dihexadecanoyl, n-C16:0) -> Phosphatidylglycerol (dihexadecanoyl, n-C16:0) + Phosphate in the periplasm. Phosphatidylglycerol phosphate phosphatase (periplasm, n-C16:0) (EC 3.1.3.27), no gene assigned.
- H2O + Phosphatidylglycerophosphate (dihexadec-9-enoyl, n-C16:1) -> Phosphatidylglycerol (dihexadec-9-enoyl, n-C16:1) + Phosphate in the periplasm. Phosphatidylglycerol phosphate phosphatase (periplasm, n-C16:1) (EC 3.1.3.27), no gene assigned.
- H2O + Phosphatidylglycerol (dihexadec-9-enoyl, n-C16:1) -> 2-Acyl-sn-glycero-3-phosphoglycerol (n-C16:1) + H+ + Hexadecenoate (n-C16:1) in the periplasm. Phospholipase A1 (phosphatidylglycerol, n-C16:1) (periplasm), no gene assigned.
- H2O + Phosphatidylglycerophosphate (dioctadecanoyl, n-C18:0) -> Phosphatidylglycerol (dioctadecanoyl, n-C18:0) + Phosphate in the periplasm. Phosphatidylglycerol phosphate phosphatase (periplasm, n-C18:0) (EC 3.1.3.27), no gene assigned.
- H2O + Phosphatidylglycerophosphate (dioctadec-11-enoyl, n-C18:1) -> Phosphatidylglycerol (dioctadec-11-enoyl, n-C18:1) + Phosphate in the periplasm. Phosphatidylglycerol phosphate phosphatase (periplasm, n-C18:1) (EC 3.1.3.27), no gene assigned.
- H2O + Phosphatidylethanolamine (didodecanoyl, n-C12:0) -> 2-Acyl-sn-glycero-3-phosphoethanolamine (n-C12:0) + Dodecanoate (n-C12:0) + H+ in the periplasm. Phospholipase A1 (phosphatidylethanolamine, n-C12:0) (periplasm), no gene assigned.
- H2O + Phosphatidylethanolamine (ditetradecanoyl, n-C14:0) -> 2-Acyl-sn-glycero-3-phosphoethanolamine (n-C14:0) + H+ + Tetradecanoate (n-C14:0) in the periplasm. Phospholipase A1 (phosphatidylethanolamine, n-C14:0) (periplasm), no gene assigned.
- H2O + Phosphatidylethanolamine (ditetradec-7-enoyl, n-C14:1) -> 2-Acyl-sn-glycero-3-phosphoethanolamine (n-C14:1) + H+ + Tetradecenoate (n-C14:1) in the periplasm. Phospholipase A1 (phosphatidylethanolamine, n-C14:1) (periplasm), no gene assigned.
- H2O + Phosphatidylethanolamine (dihexadecanoyl, n-C16:0) -> 2-Acyl-sn-glycero-3-phosphoethanolamine (n-C16:0) + H+ + Hexadecanoate (n-C16:0) in the periplasm. Phospholipase A1 (phosphatidylethanolamine, n-C16:0) (periplasm) (EC 3.1.1.32), no gene assigned.
- H2O + Phosphatidylethanolamine (dihexadec-9enoyl, n-C16:1) -> 2-Acyl-sn-glycero-3-phosphoethanolamine (n-C16:1) + H+ + Hexadecenoate (n-C16:1) in the periplasm. Phospholipase A1 (phosphatidylethanolamine, n-C16:1) (periplasm), no gene assigned.
- H2O + Phosphatidylethanolamine (dioctadecanoyl, n-C18:0) -> 2-Acyl-sn-glycero-3-phosphoethanolamine (n-C18:0) + H+ + Octadecanoate (n-C18:0) in the periplasm. Phospholipase A1 (phosphatidylethanolamine, n-C18:0) (periplasm) (EC 3.1.1.32), no gene assigned.
- H2O + Phosphatidylethanolamine (dioctadec-11-enoyl, n-C18:1) -> 2-Acyl-sn-glycero-3-phosphoethanolamine (n-C18:1) + H+ + Octadecenoate (n-C18:1) in the periplasm. Phospholipase A1 (phosphatidylethanolamine, n-C18:1) (periplasm), no gene assigned.
- H2O + 1,2-didodecanoyl-sn-glycerol 3-phosphate -> 1-dodecanoyl-sn-glycerol 3-phosphate + Dodecanoate (n-C12:0) + H+ in the periplasm. Phospholipase A2 (phosphatidate, n-C12:0) (periplasm) (EC 3.1.1.4), no gene assigned.
- 1-dodecanoyl-sn-glycerol 3-phosphate + H2O -> Dodecanoate (n-C12:0) + Glycerol 3-phosphate + H+ in the periplasm. Lysophospholipase L1 (2-acylglycerophosphotidate, n-C12:0) (periplasm) (EC 3.1.1.5), no gene assigned.

Genes: k141_24_7, k141_23_72, k141_16_118, k141_26_141, k141_16_72, k141_16_131, k141_23_83, k141_26_152

Subsystem: Glycerophospholipid metabolism